Mergem of iABA974 (mergem v1.1.0) (AzizBenA/iABA974_SoF1_GEM): Selenoamino acid metabolism
Organism: an organism or community that the file does not name
4 reactions and 3 genes.
The model file names no subsystems; reactions are grouped by the subsystem or pathway that their identifiers have in BiGG, VMH, KEGG or MetaCyc, so a group may be only a fragment of its pathway.

1. Selenate adenylyltransferase (SELADT), EC 2.7.7.4
   ATP + H+ + Selenate => Adenylylselenate + Diphosphate  (cytosol)
   Genes: AAFOLC_15410 or (AAFOLC_15410 and AAFOLC_15415)

2. Adenylyl-selenate kinase (ADSELK), EC 2.7.1.25
   Adenylylselenate + ATP => 3'-Phosphoadenylylselenate + ADP + H+  (cytosol)
   Genes: AAFOLC_15410 and AAFOLC_15415

3. O3-Acetyl-L-serine acetate-lyase (adding hydrogen sulfide), cytosol (ACSERL), EC 2.5.1.47
   O-Acetyl-L-serine + Selenide => Acetate + Selenocysteine  (cytosol)

4. Selenocysteine lyase (nadph) (SELCYSLY3)
   NADPH + Selenocysteine => L-Alanine + NADP+ + Selenide  (cytosol)
   Genes: AAFOLC_05250